One subsystem of AGORA2 Enterococcus pallens DSM 15690, a genome-scale metabolic model of Enterococcus pallens DSM 15690, version 2.01: 11 reactions and 11 genes.

1. NAD Kinase, EC 2.7.1.23
   ATP + NAD+ => ADP + H+ + NADP+  (cytosol)
   Genes: RV10_RS00545

2. NAD kinase (dTTP), EC 2.7.1.23
   dTTP + NAD+ => dTDP + H+ + NADP+  (cytosol)
   Genes: RV10_RS00545

3. NADH peroxidase
   Hydrogen peroxide + H+ + NADH => 2 H2O + NAD+  (cytosol)
   Genes: RV10_RS05470

4. Purine-Nucleoside Phosphorylase, EC 2.4.2.-, 2.4.2.1
   phosphate + N-Ribosylnicotinamide <=> H+ + Nicotinamide + alpha-D-Ribose 1-phosphate  (cytosol)
   Genes: RV10_RS14355 or RV10_RS14350 or RV10_RS17780

5. nicotinamidase, EC 3.5.1.19
   H2O + Nicotinamide => Nicotinate + Ammonium  (cytosol)
   Genes: RV10_RS15005

6. NAPRTase, EC 2.4.2.11
   H+ + Nicotinate + 5-Phospho-alpha-D-ribose 1-diphosphate => Nicotinate D-ribonucleotide + Diphosphate  (cytosol)
   Genes: RV10_RS07640

7. Nicotinate-Nucleotide Adenylyltransferase, EC 2.7.7.1, 2.7.7.18
   ATP + H+ + Nicotinate D-ribonucleotide => Deamino-NAD+ + Diphosphate  (cytosol)
   Genes: RV10_RS01290

8. NAD synthase (nh3), EC 6.3.1.5, 6.3.5.1
   ATP + Deamino-NAD+ + Ammonium => AMP + H+ + NAD+ + Diphosphate  (cytosol)
   Genes: RV10_RS07645

9. Nicotinate-nucleotide dimethylbenzimidazole phosphoribosyltransferase, EC 2.4.2.21
   5,6-Dimethylbenzimidazole + Nicotinate D-ribonucleotide => N1-(5-Phospho-alpha-D-ribosyl)-5,6-dimethylbenzimidazole + H+ + Nicotinate  (cytosol)

10. nucleotide phosphatase, EC 2.4.2.1
   H+ + Nicotinate + alpha-D-Ribose 1-phosphate <=> Nicotinate D-ribonucleoside + phosphate  (cytosol)
   Genes: RV10_RS17780 or RV10_RS14355 or RV10_RS14350

11. Nicotinate D-Ribonucleotide Phosphohydrolase, EC 3.1.3.-, 3.1.3.5
   H2O + Nicotinate D-ribonucleotide => Nicotinate D-ribonucleoside + phosphate  (cytosol)
   Genes: RV10_RS14890 or RV10_RS18600

Subsystem: NAD metabolism